AGORA2 Eubacterium rectale ERR1204052: genome-scale metabolic model of Eubacterium rectale ERR1204052 (version 2.01)
AGORA2 reconstructs the metabolism of human-associated microbes: drafts from KBase/ModelSEED refined with the DEMETER pipeline (Heinken et al. 2023, PMID 36658342).

The model has 1143 reactions, 1015 metabolites and 630 genes. Metabolites by compartment: cytosol 886, extracellular space 129.

Subsystems (reactions, genes):
- Glycerophospholipid metabolism: 181, 23
- Exchange/demand reaction: 141, 104
- Transport, extracellular: 132, 86
- Fatty acid synthesis: 107, 9
- Cell wall biosynthesis: 43, 19
- Nucleotide interconversion: 35, 28
- Glycolysis/gluconeogenesis: 31, 30
- Vitamin B12 metabolism: 26, 14
- Valine, leucine, and isoleucine metabolism: 22, 15
- Starch and sucrose metabolism: 21, 14
- Ubiquinone and other terpenoid-quinone biosynthesis: 18, 0
- Peptide metabolism: 18, 3
- Arginine and proline metabolism: 15, 17
- NAD metabolism: 15, 12
- Pentose phosphate pathway: 15, 19
- Pyruvate metabolism: 14, 18
- Citric acid cycle: 14, 5
- Terpenoid backbone biosynthesis: 14, 9
- Methionine and cysteine metabolism: 13, 14
- Glycine, serine, alanine, and threonine metabolism: 13, 12
- Pyrimidine synthesis: 12, 18
- Folate metabolism: 11, 7
- Purine synthesis: 11, 9
- Histidine metabolism: 11, 11
- Phenylalanine metabolism: 11, 13
- CoA synthesis: 10, 7
- Aminosugar metabolism: 10, 12
- Purine catabolism: 9, 8
- Tryptophan metabolism: 9, 8
- Fatty acid oxidation: 9, 5
- Vitamin B2 metabolism: 9, 8
- Lysine metabolism: 8, 6
- Vitamin B6 metabolism: 8, 7
- Thiamine metabolism: 8, 11
- Plant polysaccharide degradation: 8, 5
- Pentose and glucuronate interconversions: 8, 8
- Reactions with no subsystem: 7, 16
- Heme synthesis: 7, 3
- Butanoate metabolism: 6, 2
- Urea cycle: 6, 5
- Alanine and aspartate metabolism: 6, 6
- Pyrimidine catabolism: 6, 6
- Glutamate metabolism: 6, 10
- Galactose metabolism: 5, 9
- Propanoate metabolism: 4, 5
- Beta-alanine metabolism: 4, 2
- Nucleotide salvage pathway: 4, 3
- Glutathione metabolism: 4, 3
- Cholesterol metabolism: 4, 3
- Fructose and mannose metabolism: 4, 8
- Glyoxylate and dicarboxylate metabolism: 4, 8
- Unassigned: 4, 5
- Sulfur metabolism: 3, 6
- Tyrosine metabolism: 3, 4
- Biotin metabolism: 2, 2
- Nucleotide sugar metabolism: 2, 2
- Lipopolysaccharide biosynthesis: 2, 2
- tRNA Charging: 2, 1
- Biosynthesis of siderophore group nonribosomal peptides: 2, 2
- Miscellaneous: 1, 0
- Inositol phosphate metabolism: 1, 1
- Naphthalene degradation: 1, 1
- Oxidative phosphorylation: 1, 1
- Selenoamino acid metabolism: 1, 1
- ROS detoxification: 1, 3